# De Novo Triacylglycerol Biosynthesis TG(15:0/16:1(9Z)/20:2(11Z,14Z)) (SMP0064807, PW065817)

Organism: Mus musculus
Category: Metabolite Pathway / Metabolic
Propagated by homology from SMP0032627

## Summary
A triglyceride (TG, triacylglycerol, TAG, or triacylglyceride) is an ester derived from glycerol and three fatty acids. Triglycerides are the main constituents of body fat in humans and other animals, as well as vegetable fat. They are also present in the blood to enable the bidirectional transference of adipose fat and blood glucose from the liver, and are a major component of human skin oils (Wikipedia). De novo biosynthesis of triglycerides is also known as the phosphatidic acid pathway, and it is mainly associated with the liver and adipose tissue. All membrane-localized enzymes are coloured dark green in the image. First, dihydroxyacetone phosphate (or glycerone phosphate) from glycolysis is used by the cytosolic enzyme glycerol-3-phosphate dehydrogenase [NAD(+)] to synthesize sn-glycerol 3-phosphate. Second, the mitochondrial outer membrane enzyme glycerol-3-phosphate acyltransferase esterifies an acyl-group to the sn-1 position of sn-glycerol 3-phosphate to form 1-acyl-sn-glycerol 3-phosphate (lysophosphatidic acid or LPA). The next three steps are localized to the endoplasmic reticulum membrane. The enzyme 1-acyl-sn-glycerol-3-phosphate acyltransferase converts LPA into phosphatidic acid (1,2-diacyl-sn-glycerol 3-phosphate) by esterifying an acyl-group to the sn-2 position of the glycerol backbone. Next, magnesium-dependent phosphatidate phosphatase catalyzes the conversion of phosphatidic acid into diacylglycerol. Last, the enzyme diacylglycerol O-acyltransferase synthesizes triacylglycerol from diacylglycerol and a fatty acyl-CoA.

## Proteins
Diacylglycerol O-acyltransferase 1 (Dgat1, Q9Z2A7); Glycerol-3-phosphate acyltransferase 1, mitochondrial (Gpam, Q61586); Phosphatidate phosphatase LPIN1 (Lpin1, Q91ZP3); 1-acyl-sn-glycerol-3-phosphate acyltransferase beta (Agpat2, Q8K3K7); Glycerol-3-phosphate dehydrogenase [NAD(+)], cytoplasmic (Gpd1, P13707)

## Metabolites
Coenzyme A; DG(15:0/16:1(9Z)/0:0); Dihydroxyacetone phosphate; Eicosadienoyl-CoA; Glycerol 3-phosphate; Hydrogen Ion; LPA(15:0/0:0); NAD; NADH; PA(15:0/16:1(9Z)); Palmitoleyl-CoA; Pentadecanoyl-CoA; Phosphate; TG(15:0/16:1(9Z)/20:2(11Z,14Z)); Water

## Reactions
1. NADH + Dihydroxyacetone phosphate + Hydrogen Ion => NAD + Glycerol 3-phosphate; catalysed by Glycerol-3-phosphate dehydrogenase [NAD(+)], cytoplasmic (Gpd1)
2. Pentadecanoyl-CoA + Glycerol 3-phosphate => Coenzyme A + LPA(15:0/0:0); catalysed by Glycerol-3-phosphate acyltransferase 1, mitochondrial (Gpam)
3. Transport: LPA(15:0/0:0) [Mitochondrial Outer Membrane] => LPA(15:0/0:0) [Endoplasmic Reticulum Membrane]
4. LPA(15:0/0:0) + Palmitoleyl-CoA => Coenzyme A + PA(15:0/16:1(9Z)); catalysed by 1-acyl-sn-glycerol-3-phosphate acyltransferase beta (Agpat2)
5. Water + PA(15:0/16:1(9Z)) => DG(15:0/16:1(9Z)/0:0) + Phosphate; catalysed by Phosphatidate phosphatase LPIN1 (Lpin1)
6. DG(15:0/16:1(9Z)/0:0) + Eicosadienoyl-CoA => TG(15:0/16:1(9Z)/20:2(11Z,14Z)) + Coenzyme A; catalysed by Diacylglycerol O-acyltransferase 1 (Dgat1)

## Linked pathways
Glycolysis via Dihydroxyacetone phosphate

## References
PMID 8944226, PMID 3027100, PMID 3755721, PMID 3015943, PMID 11792863, PMID 11138012, PMID 16141072